Transport in Lactiplantibacillus plantarum
Subsystem of Lactobacillus plantarum strain SRCM101060 (Tjmoutinho/Lactobacillus), a genome-scale metabolic model of Lactiplantibacillus plantarum. It holds 106 reactions and 108 genes.
The model file names no subsystems; reactions are grouped by the subsystem or pathway that their identifiers have in BiGG, VMH, KEGG or MetaCyc, so a group may be only a fragment of its pathway.

reaction | equation | compartment | EC | gene rule | PMID
hydrogenase (ubiquinone-8: 2 protons) | 2 H+ [cytosol] + H2 [cytosol] + Ubiquinone-8 [cytosol] => 2 H+ [extracellular] + Ubiquinol-8 [cytosol] | several | 1.18.99.1 | 1590_._268_._peg_._2695 | -
L-methionine R-oxide transport via ABC system | H2O [cytosol] + ATP [cytosol] + L-methionine R-oxide [extracellular] => ADP [cytosol] + Phosphate [cytosol] + H+ [cytosol] + L-methionine R-oxide [cytosol] | several | - | (1590_._268_._peg_._1767 or 1590_._268_._peg_._2393 or 1590_._268_._peg_._3079) and (1590_._268_._peg_._1768 or 1590_._268_._peg_._2392 or 1590_._268_._peg_._3077) | -
Lead (Pb+2) ABC transporter | H2O [cytosol] + ATP [cytosol] + Pb [cytosol] => ADP [cytosol] + Phosphate [cytosol] + H+ [cytosol] + Pb [extracellular] | several | - | 1590_._268_._peg_._2964 or 1590_._268_._peg_._618 or 1590_._268_._peg_._646 | -
glycine transport in/out via proton symport | Glycine [extracellular] + H+ [extracellular] <=> Glycine [cytosol] + H+ [cytosol] | several | 2.A.3.1.- | 1590_._268_._peg_._2333 or 1590_._268_._peg_._2483 or 1590_._268_._peg_._626 | -
oligopeptide-transporting ATPase | H2O [cytosol] + ATP [cytosol] + L-alanylglycine [extracellular] => ADP [cytosol] + Phosphate [cytosol] + H+ [cytosol] + L-alanylglycine [cytosol] | several | 3.6.3.23, 3.A.1.5.- | 1590_._268_._peg_._818 or 1590_._268_._peg_._820 or 1590_._268_._peg_._819 or (1590_._268_._peg_._1139 or 1590_._268_._peg_._1140 or 1590_._268_._peg_._1503 or 1590_._268_._peg_._2192 or 1590_._268_._peg_._53 or 1590_._268_._peg_._822 or 1590_._268_._peg_._929) | -
Dipeptide transport via ABC system (ala-thr) | H2O [cytosol] + ATP [cytosol] + ala-L-Thr-L [extracellular] => ADP [cytosol] + Phosphate [cytosol] + H+ [cytosol] + ala-L-Thr-L [cytosol] | several | 3.A.1.5.- | 1590_._268_._peg_._818 or 1590_._268_._peg_._820 or 1590_._268_._peg_._819 or (1590_._268_._peg_._1139 or 1590_._268_._peg_._1140 or 1590_._268_._peg_._1503 or 1590_._268_._peg_._2192 or 1590_._268_._peg_._53 or 1590_._268_._peg_._822 or 1590_._268_._peg_._929) | -
Dipeptide transport via ABC system (ala-glu) | H2O [cytosol] + ATP [cytosol] + ala-L-glu-L [extracellular] => ADP [cytosol] + Phosphate [cytosol] + H+ [cytosol] + ala-L-glu-L [cytosol] | several | 3.A.1.5.- | 1590_._268_._peg_._818 or 1590_._268_._peg_._820 or 1590_._268_._peg_._819 or (1590_._268_._peg_._1139 or 1590_._268_._peg_._1140 or 1590_._268_._peg_._1503 or 1590_._268_._peg_._2192 or 1590_._268_._peg_._53 or 1590_._268_._peg_._822 or 1590_._268_._peg_._929) | -
salicin transport via PEP:Pyr PTS | Phosphoenolpyruvate [cytosol] + Salicin [extracellular] <=> Pyruvate [cytosol] + Salicin-6P [cytosol] | several | - | (1590_._268_._peg_._3013 or 1590_._268_._peg_._3033 or 1590_._268_._peg_._695 or 1590_._268_._peg_._699) and (1590_._268_._peg_._3013 or 1590_._268_._peg_._3033 or 1590_._268_._peg_._695 or 1590_._268_._peg_._699) and (1590_._268_._peg_._3013 or 1590_._268_._peg_._3033 or 1590_._268_._peg_._695 or 1590_._268_._peg_._699) and 1590_._268_._peg_._812 | -
D-glucosamine transport via PEP:Pyr PTS | Phosphoenolpyruvate [cytosol] + GLUM [extracellular] <=> Pyruvate [cytosol] + D-Glucosamine phosphate [cytosol] | several | - | 1590_._268_._peg_._812 | -
D-fructose transport via PEP:Pyr PTS | Phosphoenolpyruvate [cytosol] + D-Fructose [extracellular] <=> Pyruvate [cytosol] + D-fructose-1-phosphate [cytosol] | several | - | 1590_._268_._peg_._1572 and 1590_._268_._peg_._1572 and 1590_._268_._peg_._1572 and 1590_._268_._peg_._812 | -
mannitol transport via PEP:Pyr PTS | Phosphoenolpyruvate [cytosol] + D-Mannitol [extracellular] <=> Pyruvate [cytosol] + D-mannitol-1-phosphate [cytosol] | several | - | 1590_._268_._peg_._1166 and 1590_._268_._peg_._1166 and 1590_._268_._peg_._1168 and 1590_._268_._peg_._812 | -
maltose transport via PEP:Pyr PTS | Phosphoenolpyruvate [cytosol] + Maltose [extracellular] <=> Pyruvate [cytosol] + maltose-6-phosphate [cytosol] | several | - | 1590_._268_._peg_._812 | -
sucrose transport via PEP:Pyr PTS | Phosphoenolpyruvate [cytosol] + Sucrose [extracellular] <=> Pyruvate [cytosol] + 6-Phosphosucrose [cytosol] | several | - | (1590_._268_._peg_._1126 or 1590_._268_._peg_._1650) and (1590_._268_._peg_._1126 or 1590_._268_._peg_._1650) and 1590_._268_._peg_._812 | -
Galactitol transport via PEP:Pyr PTS | Phosphoenolpyruvate [cytosol] + Dulcose [extracellular] <=> Pyruvate [cytosol] + Galactitol 1-phosphate [cytosol] | several | - | 1590_._268_._peg_._676 and 1590_._268_._peg_._677 and 1590_._268_._peg_._812 | -
N-Acetyl-D-glucosamine transport via PEP:Pyr PTS | Phosphoenolpyruvate [cytosol] + N-Acetyl-D-glucosamine [extracellular] <=> Pyruvate [cytosol] + N-Acetyl-D-glucosamine 6-phosphate [cytosol] | several | - | (1590_._268_._peg_._1895 or 1590_._268_._peg_._2023) and (1590_._268_._peg_._1895 or 1590_._268_._peg_._2023) and 1590_._268_._peg_._812 | -
arbutin transport via PEP:Pyr PTS | Phosphoenolpyruvate [cytosol] + Ursin [extracellular] <=> Pyruvate [cytosol] + Arbutin-6P [cytosol] | several | - | (1590_._268_._peg_._3013 or 1590_._268_._peg_._3033 or 1590_._268_._peg_._695 or 1590_._268_._peg_._699) and (1590_._268_._peg_._3013 or 1590_._268_._peg_._3033 or 1590_._268_._peg_._695 or 1590_._268_._peg_._699) and (1590_._268_._peg_._3013 or 1590_._268_._peg_._3033 or 1590_._268_._peg_._695 or 1590_._268_._peg_._699) and 1590_._268_._peg_._812 | -
D-sorbitol transport via PEP:Pyr PTS | Phosphoenolpyruvate [cytosol] + Sorbitol [extracellular] <=> Pyruvate [cytosol] + Sorbitol 6-phosphate [cytosol] | several | - | 1590_._268_._peg_._779 and 1590_._268_._peg_._781 and 1590_._268_._peg_._812 | -
D-mannose transport via PEP:Pyr PTS | Phosphoenolpyruvate [cytosol] + D-Mannose [extracellular] <=> Pyruvate [cytosol] + D-mannose-6-phosphate [cytosol] | several | - | 1590_._268_._peg_._1033 or ((1590_._268_._peg_._1031 or 1590_._268_._peg_._1036 or 1590_._268_._peg_._1037) and (1590_._268_._peg_._1031 or 1590_._268_._peg_._1036 or 1590_._268_._peg_._1037) and 1590_._268_._peg_._1032 and 1590_._268_._peg_._812) | -
D-glucose transport via PEP:Pyr PTS | D-Glucose [extracellular] + Phosphoenolpyruvate [cytosol] <=> Pyruvate [cytosol] + D-glucose-6-phosphate [cytosol] | several | - | 1590_._268_._peg_._812 | -
trehalose transport via PEP:Pyr PTS | Phosphoenolpyruvate [cytosol] + TRHL [extracellular] <=> Pyruvate [cytosol] + Trehalose 6-phosphate [cytosol] | several | - | (1590_._268_._peg_._1195 or 1590_._268_._peg_._1196 or 1590_._268_._peg_._1632) and (1590_._268_._peg_._1195 or 1590_._268_._peg_._1196 or 1590_._268_._peg_._1632) and 1590_._268_._peg_._812 | -
cellobiose transport via PEP:Pyr PTS | Phosphoenolpyruvate [cytosol] + CELB [extracellular] <=> Pyruvate [cytosol] + cellobiose 6-phoshate [cytosol] | several | - | ((1590_._268_._peg_._1179 or 1590_._268_._peg_._1212 or 1590_._268_._peg_._1419 or 1590_._268_._peg_._1987 or 1590_._268_._peg_._2054 or 1590_._268_._peg_._2057 or 1590_._268_._peg_._712) and 1590_._268_._peg_._1867) or (1590_._268_._peg_._1868 or 1590_._268_._peg_._1988) | -
Cadmium-translocating P-type ATPase | H2O [cytosol] + ATP [cytosol] + Cd2+ [cytosol] => ADP [cytosol] + Phosphate [cytosol] + H+ [cytosol] + Cd2+ [extracellular] | several | 3.6.3.3, 3.6.3.46, 3.A.3.-.- | 1590_._268_._peg_._2964 or 1590_._268_._peg_._618 or 1590_._268_._peg_._646 | -
ATP phosphohydrolase (glycerol-3-phosphate-importing) | H2O [cytosol] + ATP [cytosol] + Glycerol-3-phosphate [extracellular] => ADP [cytosol] + Phosphate [cytosol] + H+ [cytosol] + Glycerol-3-phosphate [cytosol] | several | 3.6.3.20, 7.6.2.j | 1590_._268_._peg_._2617 or 1590_._268_._peg_._2618 | -
H2Ot5 | H2O [cytosol] => H2O [extracellular] | several | - | - | -
Na+/glutamate symport | L-Glutamate [extracellular] + Na+ [extracellular] <=> L-Glutamate [cytosol] + Na+ [cytosol] | several | - | 1590_._268_._peg_._1398 | -
oligopeptide-transporting ATPase | H2O [cytosol] + ATP [cytosol] + Cys-Gly [extracellular] => ADP [cytosol] + Phosphate [cytosol] + H+ [cytosol] + Cys-Gly [cytosol] | several | 3.6.3.23, 3.A.1.5.- | 1590_._268_._peg_._818 or 1590_._268_._peg_._820 or 1590_._268_._peg_._819 or (1590_._268_._peg_._1139 or 1590_._268_._peg_._1140 or 1590_._268_._peg_._1503 or 1590_._268_._peg_._2192 or 1590_._268_._peg_._53 or 1590_._268_._peg_._822 or 1590_._268_._peg_._929) | -
D-gluconate transport via proton symport, reversible | H+ [extracellular] + GLCN [extracellular] <=> H+ [cytosol] + GLCN [cytosol] | several | - | 1590_._268_._peg_._1004 | -
Ammonia transport via diffusion | NH3 [extracellular] <=> NH3 [cytosol] | several | - | 1590_._268_._peg_._3042 | -
iron (II) transport via ABC system | H2O [cytosol] + ATP [cytosol] + Fe2+ [extracellular] => ADP [cytosol] + Phosphate [cytosol] + H+ [cytosol] + Fe2+ [cytosol] | several | - | 1590_._268_._peg_._2769 | -
oligopeptide-transporting ATPase | H2O [cytosol] + ATP [cytosol] + Gly-Met [extracellular] => ADP [cytosol] + Phosphate [cytosol] + H+ [cytosol] + Gly-Met [cytosol] | several | 3.6.3.23, 3.A.1.5.- | 1590_._268_._peg_._818 or 1590_._268_._peg_._820 or 1590_._268_._peg_._819 or (1590_._268_._peg_._1139 or 1590_._268_._peg_._1140 or 1590_._268_._peg_._1503 or 1590_._268_._peg_._2192 or 1590_._268_._peg_._53 or 1590_._268_._peg_._822 or 1590_._268_._peg_._929) | -
phosphate-transporting ATPase | H2O [cytosol] + ATP [cytosol] + Phosphate [extracellular] <=> ADP [cytosol] + 2 Phosphate [cytosol] + H+ [cytosol] | several | 3.6.3.27, 3.A.1.7.-, 7.3.2.1 | (1590_._268_._peg_._1329 or 1590_._268_._peg_._1339) and (1590_._268_._peg_._1342 or 1590_._268_._peg_._1343) and 1590_._268_._peg_._1340 and 1590_._268_._peg_._1341 | -
nonpolar-amino-acid-transporting ATPase | H2O [cytosol] + ATP [cytosol] + L-Methionine [extracellular] => ADP [cytosol] + Phosphate [cytosol] + L-Methionine [cytosol] + H+ [cytosol] | several | 3.6.3.22 | (1590_._268_._peg_._1767 or 1590_._268_._peg_._2393 or 1590_._268_._peg_._3079) and (1590_._268_._peg_._1768 or 1590_._268_._peg_._2392 or 1590_._268_._peg_._3077) | -
cytochrome oxidase bo3 (ubiquinol-8: 2.5 protons) | 0.5 O2 [cytosol] + 2.5 H+ [cytosol] + Ubiquinol-8 [cytosol] => H2O [cytosol] + 2.5 H+ [extracellular] + Ubiquinone-8 [cytosol] | several | - | 1590_._268_._peg_._2695 and 1590_._268_._peg_._2696 | -
Choline ABC transport | H2O [cytosol] + ATP [cytosol] + Choline sulfate [extracellular] => ADP [cytosol] + Phosphate [cytosol] + H+ [cytosol] + Choline sulfate [cytosol] | several | - | 1590_._268_._peg_._2866 | -
zinc transport via ABC system | H2O [cytosol] + ATP [cytosol] + Zn2+ [extracellular] => ADP [cytosol] + Phosphate [cytosol] + Zn2+ [cytosol] + H+ [cytosol] | several | 3.A.1.15.-, 7.2.2.s | 1590_._268_._peg_._565 | -
choline transport via ABC system | H2O [cytosol] + ATP [cytosol] + Choline [extracellular] => ADP [cytosol] + Phosphate [cytosol] + H+ [cytosol] + Choline [cytosol] | several | - | 1590_._268_._peg_._2866 | -
oligopeptide-transporting ATPase | H2O [cytosol] + ATP [cytosol] + ala-L-asp-L [extracellular] => ADP [cytosol] + Phosphate [cytosol] + H+ [cytosol] + ala-L-asp-L [cytosol] | several | 3.6.3.23, 3.A.1.5.- | 1590_._268_._peg_._818 or 1590_._268_._peg_._820 or 1590_._268_._peg_._819 or (1590_._268_._peg_._1139 or 1590_._268_._peg_._1140 or 1590_._268_._peg_._1503 or 1590_._268_._peg_._2192 or 1590_._268_._peg_._53 or 1590_._268_._peg_._822 or 1590_._268_._peg_._929) | -
Gly-Phe ABC transporters | H2O [cytosol] + ATP [cytosol] + Gly-Phe [extracellular] => ADP [cytosol] + Phosphate [cytosol] + H+ [cytosol] + Gly-Phe [cytosol] | several | 3.A.1.5.- | 1590_._268_._peg_._818 or 1590_._268_._peg_._820 or 1590_._268_._peg_._819 or (1590_._268_._peg_._1139 or 1590_._268_._peg_._1140 or 1590_._268_._peg_._1503 or 1590_._268_._peg_._2192 or 1590_._268_._peg_._53 or 1590_._268_._peg_._822 or 1590_._268_._peg_._929) | -
D-serine transport via proton symport | H+ [extracellular] + D-Serine [extracellular] <=> H+ [cytosol] + D-Serine [cytosol] | several | 2.A.3.1.- | 1590_._268_._peg_._2333 or 1590_._268_._peg_._2483 or 1590_._268_._peg_._626 | -
SERt2 | L-Serine [extracellular] + H+ [extracellular] <=> L-Serine [cytosol] + H+ [cytosol] | several | 2.A.42.-.- | (1590_._268_._peg_._2333 or 1590_._268_._peg_._2483 or 1590_._268_._peg_._626) or 1590_._268_._peg_._583 | -
D-xylose transport in via proton symport | H+ [extracellular] + Xylose [extracellular] <=> H+ [cytosol] + Xylose [cytosol] | several | - | 1590_._268_._peg_._1253 or 1590_._268_._peg_._2265 | -
ferrichrome transport via ABC system | H2O [cytosol] + ATP [cytosol] + Ferrichrome [extracellular] => ADP [cytosol] + Phosphate [cytosol] + H+ [cytosol] + Ferrichrome [cytosol] | several | - | 1590_._268_._peg_._2736 | -
D-methionine transport via ABC system | H2O [cytosol] + ATP [cytosol] + D-Methionine [extracellular] => ADP [cytosol] + Phosphate [cytosol] + H+ [cytosol] + D-Methionine [cytosol] | several | 7.4.2.j | (1590_._268_._peg_._1767 or 1590_._268_._peg_._2393 or 1590_._268_._peg_._3079) and (1590_._268_._peg_._1768 or 1590_._268_._peg_._2392 or 1590_._268_._peg_._3077) | -
Butyro-betaine ABC transport | H2O [cytosol] + ATP [cytosol] + Butyro-betaine [extracellular] => ADP [cytosol] + Phosphate [cytosol] + H+ [cytosol] + Butyro-betaine [cytosol] | several | - | 1590_._268_._peg_._3058 and 1590_._268_._peg_._3058 and 1590_._268_._peg_._3059 | -
Gly-Cys ABC transporters | H2O [cytosol] + ATP [cytosol] + Gly-Cys [extracellular] => ADP [cytosol] + Phosphate [cytosol] + H+ [cytosol] + Gly-Cys [cytosol] | several | 3.A.1.5.- | 1590_._268_._peg_._818 or 1590_._268_._peg_._820 or 1590_._268_._peg_._819 or (1590_._268_._peg_._1139 or 1590_._268_._peg_._1140 or 1590_._268_._peg_._1503 or 1590_._268_._peg_._2192 or 1590_._268_._peg_._53 or 1590_._268_._peg_._822 or 1590_._268_._peg_._929) | -
Xanthine ion-coupled transport | H+ [extracellular] + XAN [extracellular] <=> H+ [cytosol] + XAN [cytosol] | several | 2.A.40.-.- | 1590_._268_._peg_._1269 | -
oligopeptide-transporting ATPase | H2O [cytosol] + ATP [cytosol] + Gly-Gln [extracellular] => ADP [cytosol] + Phosphate [cytosol] + H+ [cytosol] + Gly-Gln [cytosol] | several | 3.6.3.23, 3.A.1.5.- | 1590_._268_._peg_._818 or 1590_._268_._peg_._820 or 1590_._268_._peg_._819 or (1590_._268_._peg_._1139 or 1590_._268_._peg_._1140 or 1590_._268_._peg_._1503 or 1590_._268_._peg_._2192 or 1590_._268_._peg_._53 or 1590_._268_._peg_._822 or 1590_._268_._peg_._929) | -
allantoin transport in via proton symport | H+ [extracellular] + Allantoin [extracellular] <=> H+ [cytosol] + Allantoin [cytosol] | several | - | 1590_._268_._peg_._654 | -
riboflavin transport in via proton symport | H+ [extracellular] + Riboflavin [extracellular] <=> H+ [cytosol] + Riboflavin [cytosol] | several | - | 1590_._268_._peg_._272 | -
D-alanine transport via proton symport | H+ [extracellular] + D-Alanine [extracellular] <=> H+ [cytosol] + D-Alanine [cytosol] | several | 2.A.3.1.- | (1590_._268_._peg_._2333 or 1590_._268_._peg_._2483 or 1590_._268_._peg_._626) or (1590_._268_._peg_._2333 or 1590_._268_._peg_._2483 or 1590_._268_._peg_._626) | -
cytosine transport in via proton symport | H+ [extracellular] + Cytosine [extracellular] <=> H+ [cytosol] + Cytosine [cytosol] | several | - | 1590_._268_._peg_._654 | -
Na+/malate symporter | L-Malate [extracellular] + Na+ [extracellular] <=> L-Malate [cytosol] + Na+ [cytosol] | several | - | 1590_._268_._peg_._2664 or 1590_._268_._peg_._3181 | -
a-ketoglutarate/malate translocator, extracellular | 2-Oxoglutarate [cytosol] + L-Malate [extracellular] <=> 2-Oxoglutarate [extracellular] + L-Malate [cytosol] | several | - | 1590_._268_._peg_._3170 | -
Transport of a-ketoglutarate, extracellular | 2-Oxoglutarate [extracellular] + H+ [extracellular] <=> 2-Oxoglutarate [cytosol] + H+ [cytosol] | several | 2.A.1.6.- | 1590_._268_._peg_._2664 or 1590_._268_._peg_._3181 | -
Maltose permease MAL31 | H+ [extracellular] + L-Malate [extracellular] <=> H+ [cytosol] + L-Malate [cytosol] | several | 2.A.56.-.- | 1590_._268_._peg_._2664 or 1590_._268_._peg_._3181 | -
Thiamine transporter | H+ [extracellular] + Thiamin [extracellular] <=> H+ [cytosol] + Thiamin [cytosol] | several | - | 1590_._268_._peg_._654 | -
L-lactate reversible transport via proton symport | H+ [extracellular] + L-Lactate [extracellular] <=> H+ [cytosol] + L-Lactate [cytosol] | several | - | 1590_._268_._peg_._2330 | -
L-lysine reversible transport via proton symport | L-Lysine [extracellular] + H+ [extracellular] <=> L-Lysine [cytosol] + H+ [cytosol] | several | - | 1590_._268_._peg_._3107 | -
Glycine betaine transport via ABC system | H2O [cytosol] + ATP [cytosol] + BET [extracellular] => ADP [cytosol] + Phosphate [cytosol] + H+ [cytosol] + BET [cytosol] | several | 3.A.1.12.- | (1590_._268_._peg_._3058 and 1590_._268_._peg_._3058 and 1590_._268_._peg_._3059) or 1590_._268_._peg_._3059 | -
Gly-Try ABC transporters | H2O [cytosol] + ATP [cytosol] + Gly-Tyr [extracellular] => ADP [cytosol] + Phosphate [cytosol] + H+ [cytosol] + Gly-Tyr [cytosol] | several | 3.A.1.5.- | 1590_._268_._peg_._818 or 1590_._268_._peg_._820 or 1590_._268_._peg_._819 or (1590_._268_._peg_._1139 or 1590_._268_._peg_._1140 or 1590_._268_._peg_._1503 or 1590_._268_._peg_._2192 or 1590_._268_._peg_._53 or 1590_._268_._peg_._822 or 1590_._268_._peg_._929) | -
ATP phosphohydrolase (ferric-ion-transporting) | H2O [cytosol] + ATP [cytosol] + fe3 [extracellular] => ADP [cytosol] + Phosphate [cytosol] + H+ [cytosol] + fe3 [cytosol] | several | 3.6.3.30, 7.2.2.e | - | -
Proton sodium antiport | H+ [cytosol] + Na+ [extracellular] <=> H+ [extracellular] + Na+ [cytosol] | several | - | (1590_._268_._peg_._1405 or 1590_._268_._peg_._2978) or (1590_._268_._peg_._1297 or 1590_._268_._peg_._1354 or 1590_._268_._peg_._3016 or 1590_._268_._peg_._899) or (1590_._268_._peg_._1297 or 1590_._268_._peg_._1354 or 1590_._268_._peg_._3016 or 1590_._268_._peg_._899) | -
manganese transport in via proton symport | Mn2+ [extracellular] + H+ [extracellular] => Mn2+ [cytosol] + H+ [cytosol] | several | 2.A.55.-.- | 1590_._268_._peg_._1202 or 1590_._268_._peg_._1725 or 1590_._268_._peg_._2002 | -
cobalt transport in/out via permease (no H+) | Co2+ [cytosol] <=> Co2+ [extracellular] | several | - | 1590_._268_._peg_._419 | -
arsenobetaine transport in via ABC system | H2O [cytosol] + ATP [cytosol] + ARSENOBETAINE [extracellular] => ADP [cytosol] + Phosphate [cytosol] + H+ [cytosol] + ARSENOBETAINE [cytosol] | several | - | 1590_._268_._peg_._3058 and 1590_._268_._peg_._3058 and 1590_._268_._peg_._3059 | -
L-methionine S-oxide transport via ABC system | H2O [cytosol] + ATP [cytosol] + L-Methionine S-oxide [extracellular] => ADP [cytosol] + Phosphate [cytosol] + H+ [cytosol] + L-Methionine S-oxide [cytosol] | several | - | (1590_._268_._peg_._1767 or 1590_._268_._peg_._2393 or 1590_._268_._peg_._3079) and (1590_._268_._peg_._1768 or 1590_._268_._peg_._2392 or 1590_._268_._peg_._3077) | -
Mercury (Hg+2) ABC transporter | H2O [cytosol] + ATP [cytosol] + Hg2+ [cytosol] => ADP [cytosol] + Phosphate [cytosol] + H+ [cytosol] + Hg2+ [extracellular] | several | - | 1590_._268_._peg_._2964 or 1590_._268_._peg_._618 or 1590_._268_._peg_._646 | -
oligopeptide-transporting ATPase | H2O [cytosol] + ATP [cytosol] + Ala-Leu [extracellular] => ADP [cytosol] + Phosphate [cytosol] + H+ [cytosol] + Ala-Leu [cytosol] | several | 3.6.3.23, 3.A.1.5.- | 1590_._268_._peg_._818 or 1590_._268_._peg_._820 or 1590_._268_._peg_._819 or (1590_._268_._peg_._1139 or 1590_._268_._peg_._1140 or 1590_._268_._peg_._1503 or 1590_._268_._peg_._2192 or 1590_._268_._peg_._53 or 1590_._268_._peg_._822 or 1590_._268_._peg_._929) | -
oligopeptide-transporting ATPase | H2O [cytosol] + ATP [cytosol] + gly-asp-L [extracellular] => ADP [cytosol] + Phosphate [cytosol] + H+ [cytosol] + gly-asp-L [cytosol] | several | 3.6.3.23 | 1590_._268_._peg_._818 or 1590_._268_._peg_._820 or 1590_._268_._peg_._819 or (1590_._268_._peg_._1139 or 1590_._268_._peg_._1140 or 1590_._268_._peg_._1503 or 1590_._268_._peg_._2192 or 1590_._268_._peg_._53 or 1590_._268_._peg_._822 or 1590_._268_._peg_._929) | -
cytochrome oxidase bd (menaquinol-8: 2 protons) | 0.5 O2 [cytosol] + 2 H+ [cytosol] + Menaquinol 8 [cytosol] => H2O [cytosol] + 2 H+ [extracellular] + Menaquinone 8 [cytosol] | several | - | 1590_._268_._peg_._2695 or 1590_._268_._peg_._2696 | -
monosaccharide-transporting ATPase | H2O [cytosol] + ATP [cytosol] + D-Ribose [extracellular] => ADP [cytosol] + Phosphate [cytosol] + H+ [cytosol] + D-Ribose [cytosol] | several | 3.6.3.17 | 1590_._268_._peg_._775 | -
Hypoxanthine ion-coupled transport | H+ [extracellular] + HYXN [extracellular] <=> H+ [cytosol] + HYXN [cytosol] | several | - | 1590_._268_._peg_._1267 or 1590_._268_._peg_._872 | -
Crotono-betaine ABC transport | H2O [cytosol] + ATP [cytosol] + crotonobetaine [extracellular] => ADP [cytosol] + Phosphate [cytosol] + H+ [cytosol] + crotonobetaine [cytosol] | several | - | 1590_._268_._peg_._3058 and 1590_._268_._peg_._3058 and 1590_._268_._peg_._3059 | -
Dipeptide transport via ABC system (gly-pro-L) | H2O [cytosol] + ATP [cytosol] + gly-pro-L [extracellular] => ADP [cytosol] + Phosphate [cytosol] + H+ [cytosol] + gly-pro-L [cytosol] | several | 3.A.1.5.- | 1590_._268_._peg_._818 or 1590_._268_._peg_._820 or 1590_._268_._peg_._819 or (1590_._268_._peg_._1139 or 1590_._268_._peg_._1140 or 1590_._268_._peg_._1503 or 1590_._268_._peg_._2192 or 1590_._268_._peg_._53 or 1590_._268_._peg_._822 or 1590_._268_._peg_._929) | -
Gly-Leu ABC transporters | H2O [cytosol] + ATP [cytosol] + Gly-Leu [extracellular] => ADP [cytosol] + Phosphate [cytosol] + H+ [cytosol] + Gly-Leu [cytosol] | several | 3.A.1.5.- | 1590_._268_._peg_._818 or 1590_._268_._peg_._820 or 1590_._268_._peg_._819 or (1590_._268_._peg_._1139 or 1590_._268_._peg_._1140 or 1590_._268_._peg_._1503 or 1590_._268_._peg_._2192 or 1590_._268_._peg_._53 or 1590_._268_._peg_._822 or 1590_._268_._peg_._929) | -
Biotin ABC transporter | H2O [cytosol] + ATP [cytosol] + BIOT [extracellular] => ADP [cytosol] + Phosphate [cytosol] + H+ [cytosol] + BIOT [cytosol] | several | - | 1590_._268_._peg_._3073 | -
ABC-type manganese permease complex | H2O [cytosol] + ATP [cytosol] + Mn2+ [extracellular] => ADP [cytosol] + Phosphate [cytosol] + Mn2+ [cytosol] + H+ [cytosol] | several | 3.6.3.35, 3.A.1.15.-, 7.2.2.c | 1590_._268_._peg_._3176 and 1590_._268_._peg_._3177 and 1590_._268_._peg_._3178 | -
O2 transport via diffusion | O2 [extracellular] <=> O2 [cytosol] | several | - | - | -
Dipeptide transport via ABC system (gly-glu) | H2O [cytosol] + ATP [cytosol] + gly-glu-L [extracellular] => ADP [cytosol] + Phosphate [cytosol] + H+ [cytosol] + gly-glu-L [cytosol] | several | - | 1590_._268_._peg_._818 or 1590_._268_._peg_._820 or 1590_._268_._peg_._819 or (1590_._268_._peg_._1139 or 1590_._268_._peg_._1140 or 1590_._268_._peg_._1503 or 1590_._268_._peg_._2192 or 1590_._268_._peg_._53 or 1590_._268_._peg_._822 or 1590_._268_._peg_._929) | -
oligopeptide-transporting ATPase | H2O [cytosol] + ATP [cytosol] + Ala-Gln [extracellular] => ADP [cytosol] + Phosphate [cytosol] + H+ [cytosol] + Ala-Gln [cytosol] | several | 3.6.3.23, 3.A.1.5.- | 1590_._268_._peg_._818 or 1590_._268_._peg_._820 or 1590_._268_._peg_._819 or (1590_._268_._peg_._1139 or 1590_._268_._peg_._1140 or 1590_._268_._peg_._1503 or 1590_._268_._peg_._2192 or 1590_._268_._peg_._53 or 1590_._268_._peg_._822 or 1590_._268_._peg_._929) | -
Uracil permease | H+ [extracellular] + Uracil [extracellular] <=> H+ [cytosol] + Uracil [cytosol] | several | 2.A.40.-.- | 1590_._268_._peg_._654 or 1590_._268_._peg_._1750 | -
ATP phosphohydrolase (polar-amino-acid-importing) | H2O [cytosol] + ATP [cytosol] + L-Glutamine [extracellular] => ADP [cytosol] + Phosphate [cytosol] + L-Glutamine [cytosol] + H+ [cytosol] | several | 3.6.3.21, 7.4.2.1 | 1590_._268_._peg_._2704 | -
Dipeptide transport via ABC system (met-ala) | H2O [cytosol] + ATP [cytosol] + met-L-ala-L [extracellular] => ADP [cytosol] + Phosphate [cytosol] + H+ [cytosol] + met-L-ala-L [cytosol] | several | 3.A.1.5.- | 1590_._268_._peg_._818 or 1590_._268_._peg_._820 or 1590_._268_._peg_._819 or (1590_._268_._peg_._1139 or 1590_._268_._peg_._1140 or 1590_._268_._peg_._1503 or 1590_._268_._peg_._2192 or 1590_._268_._peg_._53 or 1590_._268_._peg_._822 or 1590_._268_._peg_._929) | -
Dipeptide transport via ABC system (gly-asn) | H2O [cytosol] + ATP [cytosol] + gly-asn-L [extracellular] => ADP [cytosol] + Phosphate [cytosol] + H+ [cytosol] + gly-asn-L [cytosol] | several | 3.A.1.5.- | 1590_._268_._peg_._818 or 1590_._268_._peg_._820 or 1590_._268_._peg_._819 or (1590_._268_._peg_._1139 or 1590_._268_._peg_._1140 or 1590_._268_._peg_._1503 or 1590_._268_._peg_._2192 or 1590_._268_._peg_._53 or 1590_._268_._peg_._822 or 1590_._268_._peg_._929) | -
Potassium uptake | K+ [extracellular] <=> K+ [cytosol] | several | 1.A.1.-.- | 1590_._268_._peg_._2502 | -
oligopeptide-transporting ATPase | H2O [cytosol] + ATP [cytosol] + Ala-His [extracellular] => ADP [cytosol] + Phosphate [cytosol] + H+ [cytosol] + Ala-His [cytosol] | several | 3.6.3.23, 3.A.1.5.- | 1590_._268_._peg_._818 or 1590_._268_._peg_._820 or 1590_._268_._peg_._819 or (1590_._268_._peg_._1139 or 1590_._268_._peg_._1140 or 1590_._268_._peg_._1503 or 1590_._268_._peg_._2192 or 1590_._268_._peg_._53 or 1590_._268_._peg_._822 or 1590_._268_._peg_._929) | -
thiamine transport via ABC system | H2O [cytosol] + ATP [cytosol] + Thiamin [extracellular] => ADP [cytosol] + Phosphate [cytosol] + H+ [cytosol] + Thiamin [cytosol] | several | 7.6.2.p | 1590_._268_._peg_._1155 and 1590_._268_._peg_._1156 | -
CO2 transporter via diffusion | CO2 [extracellular] <=> CO2 [cytosol] | several | - | - | -
calcium transport in/out via proton antiporter | Ca2+ [extracellular] + H+ [cytosol] => Ca2+ [cytosol] + H+ [extracellular] | several | 2.A.19.-.- | - | -
sulfate transport in via proton symport | Sulfate [extracellular] + H+ [extracellular] => Sulfate [cytosol] + H+ [cytosol] | several | 2.A.53.-.- | - | -
folate transport via proton simport | H+ [extracellular] + Folate [extracellular] => H+ [cytosol] + Folate [cytosol] | several | - | - | -
Heme transport via ABC system | H2O [cytosol] + ATP [cytosol] + Heme [extracellular] => ADP [cytosol] + Phosphate [cytosol] + Heme [cytosol] + H+ [cytosol] | several | - | - | -
NMN permease | Nicotinamide ribonucleotide [extracellular] => Nicotinamide ribonucleotide [cytosol] | several | - | - | -
NADH dehydrogenase (demethylmenaquinone-8 & 2.8 protons) | NAD [cytosol] + 2.8 H+ [extracellular] + 2-Demethylmenaquinol 8 [cytosol] => NADH [cytosol] + 3.8 H+ [cytosol] + 2-Demethylmenaquinone 8 [cytosol] | several | 1.6.5.3 | - | -
Branched chain amino acid:H+ symporter (Isoleucine) | H+ [extracellular] + L-Isoleucine [extracellular] => H+ [cytosol] + L-Isoleucine [cytosol] | several | - | - | -
ATP-dependent permease AUS1 | Lanosterol [extracellular] => Lanosterol [cytosol] | several | - | - | -
L-valine transport in via proton symport | H+ [extracellular] + L-Valine [extracellular] => H+ [cytosol] + L-Valine [cytosol] | several | - | - | -
chlorideion transport out via diffusion | Cl- [extracellular] => Cl- [cytosol] | several | - | - | -
spermidine transport via ABC system | H2O [cytosol] + ATP [cytosol] + Spermidine [extracellular] => ADP [cytosol] + Phosphate [cytosol] + H+ [cytosol] + Spermidine [cytosol] | several | 3.6.3.31 | - | -
Menaquinone transport | Menaquinone 7 [extracellular] => Menaquinone 7 [cytosol] | several | - | - | -
Octadecanoate transport via proton symport | H+ [extracellular] + ocdca [extracellular] => H+ [cytosol] + ocdca [cytosol] | several | - | - | -
Pantothenate sodium symporter | PAN [extracellular] + Na+ [extracellular] => PAN [cytosol] + Na+ [cytosol] | several | - | - | -
Copper transport via ABC system | H2O [cytosol] + ATP [cytosol] + Cu2+ [extracellular] => ADP [cytosol] + Phosphate [cytosol] + Cu2+ [cytosol] + H+ [cytosol] | several | - | 1590_._268_._peg_._2964 or 1590_._268_._peg_._618 or 1590_._268_._peg_._646 | -
Copper-transporting ATPase | H2O [cytosol] + ATP [cytosol] + Cu2+ [cytosol] => ADP [cytosol] + Phosphate [cytosol] + Cu2+ [extracellular] + H+ [cytosol] | several | 3.6.3.-, 3.6.3.4, 3.A.3.-.- | 1590_._268_._peg_._2964 or 1590_._268_._peg_._618 or 1590_._268_._peg_._646 | -
Mg2+-importing ATPase | H2O [cytosol] + ATP [cytosol] + Mg [extracellular] => ADP [cytosol] + Phosphate [cytosol] + H+ [cytosol] + Mg [cytosol] | several | 3.6.3.2, 7.2.2.m | - | -
magnesium transport in/out via permease (no H+) | Mg [cytosol] <=> Mg [extracellular] | several | 1.A.35.-.- | 1590_._268_._peg_._419 | -

Genes: 1590_._268_._peg_._2695, 1590_._268_._peg_._1767, 1590_._268_._peg_._2393, 1590_._268_._peg_._3079, 1590_._268_._peg_._1768, 1590_._268_._peg_._2392, 1590_._268_._peg_._3077, 1590_._268_._peg_._2964, 1590_._268_._peg_._618, 1590_._268_._peg_._646, 1590_._268_._peg_._2333, 1590_._268_._peg_._2483, 1590_._268_._peg_._626, 1590_._268_._peg_._818, 1590_._268_._peg_._820, 1590_._268_._peg_._819, 1590_._268_._peg_._1139, 1590_._268_._peg_._1140, 1590_._268_._peg_._1503, 1590_._268_._peg_._2192, 1590_._268_._peg_._53, 1590_._268_._peg_._822, 1590_._268_._peg_._929, 1590_._268_._peg_._3013, 1590_._268_._peg_._3033, 1590_._268_._peg_._695, 1590_._268_._peg_._699, 1590_._268_._peg_._812, 1590_._268_._peg_._1572, 1590_._268_._peg_._2617, 1590_._268_._peg_._2618, 1590_._268_._peg_._1398, 1590_._268_._peg_._1166, 1590_._268_._peg_._1168, 1590_._268_._peg_._1004, 1590_._268_._peg_._3042, 1590_._268_._peg_._2769, 1590_._268_._peg_._1329, 1590_._268_._peg_._1339, 1590_._268_._peg_._1342, 1590_._268_._peg_._1343, 1590_._268_._peg_._1340, 1590_._268_._peg_._1341, 1590_._268_._peg_._2696, 1590_._268_._peg_._2866, 1590_._268_._peg_._565, 1590_._268_._peg_._1126, 1590_._268_._peg_._1650, 1590_._268_._peg_._676, 1590_._268_._peg_._677, 1590_._268_._peg_._583, 1590_._268_._peg_._1253, 1590_._268_._peg_._2265, 1590_._268_._peg_._2736, 1590_._268_._peg_._1895, 1590_._268_._peg_._2023, 1590_._268_._peg_._3058, 1590_._268_._peg_._3059, 1590_._268_._peg_._1269, 1590_._268_._peg_._654, 1590_._268_._peg_._272, 1590_._268_._peg_._779, 1590_._268_._peg_._781, 1590_._268_._peg_._3170, 1590_._268_._peg_._2664, 1590_._268_._peg_._3181, 1590_._268_._peg_._1033, 1590_._268_._peg_._1031, 1590_._268_._peg_._1036, 1590_._268_._peg_._1037, 1590_._268_._peg_._1032, 1590_._268_._peg_._2330, 1590_._268_._peg_._3107, 1590_._268_._peg_._1405, 1590_._268_._peg_._2978, 1590_._268_._peg_._1297, 1590_._268_._peg_._1354, 1590_._268_._peg_._3016, 1590_._268_._peg_._899, 1590_._268_._peg_._1202, 1590_._268_._peg_._1725, 1590_._268_._peg_._2002, 1590_._268_._peg_._419, 1590_._268_._peg_._1195, 1590_._268_._peg_._1196, 1590_._268_._peg_._1632, 1590_._268_._peg_._775, 1590_._268_._peg_._1267, 1590_._268_._peg_._872, 1590_._268_._peg_._3073, 1590_._268_._peg_._3176, 1590_._268_._peg_._3177, 1590_._268_._peg_._3178, 1590_._268_._peg_._1750, 1590_._268_._peg_._2704, 1590_._268_._peg_._2502, 1590_._268_._peg_._1155, 1590_._268_._peg_._1156, 1590_._268_._peg_._1179, 1590_._268_._peg_._1212, 1590_._268_._peg_._1419, 1590_._268_._peg_._1987, 1590_._268_._peg_._2054, 1590_._268_._peg_._2057, 1590_._268_._peg_._712, 1590_._268_._peg_._1867, 1590_._268_._peg_._1868, 1590_._268_._peg_._1988